Glycerolipid metabolism in an organism or community that the file does not name (part 3 of 3)
Subsystem of tarmodelspmobe2 (hongzhonglu/AlphaGEM), a genome-scale metabolic model of an organism or community that the file does not name. It holds 351 reactions and 25 genes.

223. lysoPE (1-18:1) oleoyl-CoA acyltransferase, lipid particle (r_3315), EC 3.1.1.3
   oleoyl-CoA + 1-acylglycerophosphoethanolamine (18:1) → coenzyme A + phosphatidylethanolamine (1-18:1, 2-18:1)  (lp)
   Genes: Q9Y7P3
   Evidence: PMID 20016004

224. PE phospholipase A2 (1-18:1, 2-18:1), lipid particle (r_3331), EC 3.1.1.3
   H2O + phosphatidylethanolamine (1-18:1, 2-18:1) → H+ + oleate + 1-acylglycerophosphoethanolamine (18:1)  (lp)
   Genes: Q9Y827 or Q9Y7P3
   Evidence: PMID 22345606

225. acyl-CoA:sn-glycerol-3-phosphate 1-O-acyltransferase (r_4277), EC 2.3.1.51
   Acyl-CoA + 1-acyl-sn-glycerol 3-phosphate ⇌ coenzyme A + 1,2-diacyl-sn-glycerol 3-phosphate  (er)
   Genes: Q9US27 or Q10341 or Q9HDX3
   KEGG R00851; MetaNetX MNXR106715
   Note: added after new annotation (PR #142)

226. D-Glyceraldehyde:NAD+ oxidoreductase (r_4291), EC 1.2.1.3
   D-glyceraldehyde + H2O + NAD ⇌ 2 H+ + NADH + D-Glycerate  (cytosol)
   Genes: Q9P7K9
   KEGG R01752; MetaNetX MNXR100310
   Note: added after new annotation (PR #142)

227. Glycerol-2-phosphate phosphohydrolase (r_4342), EC 3.1.3.19
   H2O + glycerol 2-phosphate(2-) → glycerol + phosphate  (cytosol)
   KEGG R01043; MetaNetX MNXR99852
   Note: added after the Biolog update (PR #149); rhea:13105;glycerol 2-phosphate(2-)_P Source

228. PA phosphatase (1-16:0, 2-16:1), vacuolar membrane (r_2352), EC 3.1.3.4, 3.1.3.81
   phosphatidate (1-16:0, 2-16:1) + H2O → phosphate + diglyceride (1-16:0, 2-16:1) + 2 H+  (vm)
   Genes: Q9UUA6
   Evidence: PMID 22345606
   Note: model.S(1658,1044) curated (PR #222)

229. PA phosphatase (1-16:0, 2-18:1), vacuolar membrane (r_2353), EC 3.1.3.4, 3.1.3.81
   H2O + phosphatidate (1-16:0, 2-18:1) → phosphate + diglyceride (1-16:0, 2-18:1) + 2 H+  (vm)
   Genes: Q9UUA6
   Evidence: PMID 22345606
   Note: model.S(1658,1045) curated (PR #222)

230. PA phosphatase (1-16:1, 2-16:1), vacuolar membrane (r_2354), EC 3.1.3.4, 3.1.3.81
   H2O + phosphatidate (1-16:1, 2-16:1) → phosphate + diglyceride (1-16:1, 2-16:1) + 2 H+  (vm)
   Genes: Q9UUA6
   Evidence: PMID 22345606
   Note: model.S(1658,1046) curated (PR #222)

231. PA phosphatase (1-16:1, 2-18:1), vacuolar membrane (r_2355), EC 3.1.3.4, 3.1.3.81
   H2O + phosphatidate (1-16:1, 2-18:1) → phosphate + diglyceride (1-16:1, 2-18:1) + 2 H+  (vm)
   Genes: Q9UUA6
   Evidence: PMID 22345606
   Note: model.S(1658,1047) curated (PR #222)

232. PA phosphatase (1-18:0, 2-16:1), vacuolar membrane (r_2356), EC 3.1.3.4, 3.1.3.81
   H2O + phosphatidate (1-18:0, 2-16:1) → phosphate + diglyceride (1-18:0, 2-16:1) + 2 H+  (vm)
   Genes: Q9UUA6
   Evidence: PMID 22345606
   Note: model.S(1658,1048) curated (PR #222)

233. PA phosphatase (1-18:0, 2-18:1), vacuolar membrane (r_2357), EC 3.1.3.4, 3.1.3.81
   H2O + phosphatidate (1-18:0, 2-18:1) → phosphate + diglyceride (1-18:0, 2-18:1) + 2 H+  (vm)
   Genes: Q9UUA6
   Evidence: PMID 22345606
   Note: model.S(1658,1049) curated (PR #222)

234. PA phosphatase (1-18:1, 2-16:1), vacuolar membrane (r_2358), EC 3.1.3.4, 3.1.3.81
   H2O + phosphatidate (1-18:1, 2-16:1) → phosphate + diglyceride (1-18:1, 2-16:1) + 2 H+  (vm)
   Genes: Q9UUA6
   Evidence: PMID 22345606
   Note: model.S(1658,1050) curated (PR #222)

235. PA phosphatase (1-18:1, 2-18:1), vacuolar membrane (r_2359), EC 3.1.3.4, 3.1.3.81
   H2O + phosphatidate (1-18:1, 2-18:1) → phosphate + diglyceride (1-18:1, 2-18:1) + 2 H+  (vm)
   Genes: Q9UUA6
   Evidence: PMID 22345606
   Note: model.S(1658,1051) curated (PR #222)

236. PA phosphatase (1-16:0, 2-16:1), Golgi membrane (r_2360), EC 3.1.3.-, 3.1.3.4
   phosphatidate (1-16:0, 2-16:1) + H2O → phosphate + diglyceride (1-16:0, 2-16:1) + 2 H+  (gm)
   Genes: Q9UUA6
   Evidence: PMID 22345606
   Note: model.S(1640,1052) curated (PR #222)

237. PA phosphatase (1-16:0, 2-18:1), Golgi membrane (r_2361), EC 3.1.3.-, 3.1.3.4
   H2O + phosphatidate (1-16:0, 2-18:1) → phosphate + diglyceride (1-16:0, 2-18:1) + 2 H+  (gm)
   Genes: Q9UUA6
   Evidence: PMID 22345606
   Note: model.S(1640,1053) curated (PR #222)

238. PA phosphatase (1-16:1, 2-16:1), Golgi membrane (r_2362), EC 3.1.3.-, 3.1.3.4
   H2O + phosphatidate (1-16:1, 2-16:1) → phosphate + diglyceride (1-16:1, 2-16:1) + 2 H+  (gm)
   Genes: Q9UUA6
   Evidence: PMID 22345606
   Note: model.S(1640,1054) curated (PR #222)

239. PA phosphatase (1-16:1, 2-18:1), Golgi membrane (r_2363), EC 3.1.3.-, 3.1.3.4
   H2O + phosphatidate (1-16:1, 2-18:1) → phosphate + diglyceride (1-16:1, 2-18:1) + 2 H+  (gm)
   Genes: Q9UUA6
   Evidence: PMID 22345606
   Note: model.S(1640,1055) curated (PR #222)

240. PA phosphatase (1-18:0, 2-16:1), Golgi membrane (r_2364), EC 3.1.3.-, 3.1.3.4
   H2O + phosphatidate (1-18:0, 2-16:1) → phosphate + diglyceride (1-18:0, 2-16:1) + 2 H+  (gm)
   Genes: Q9UUA6
   Evidence: PMID 22345606
   Note: model.S(1640,1056) curated (PR #222)

241. PA phosphatase (1-18:0, 2-18:1), Golgi membrane (r_2365), EC 3.1.3.-, 3.1.3.4
   H2O + phosphatidate (1-18:0, 2-18:1) → phosphate + diglyceride (1-18:0, 2-18:1) + 2 H+  (gm)
   Genes: Q9UUA6
   Evidence: PMID 22345606
   Note: model.S(1640,1057) curated (PR #222)

242. PA phosphatase (1-18:1, 2-16:1), Golgi membrane (r_2366), EC 3.1.3.-, 3.1.3.4
   H2O + phosphatidate (1-18:1, 2-16:1) → phosphate + diglyceride (1-18:1, 2-16:1) + 2 H+  (gm)
   Genes: Q9UUA6
   Evidence: PMID 22345606
   Note: model.S(1640,1058) curated (PR #222)

243. PA phosphatase (1-18:1, 2-18:1), Golgi membrane (r_2367), EC 3.1.3.-, 3.1.3.4
   H2O + phosphatidate (1-18:1, 2-18:1) → phosphate + diglyceride (1-18:1, 2-18:1) + 2 H+  (gm)
   Genes: Q9UUA6
   Evidence: PMID 22345606
   Note: model.S(1640,1059) curated (PR #222)

244. diacylglycerol acyltransferase (1-16:0, 2-16:1, 3-16:0), lipid particle (r_2400), EC 2.3.1.20, 2.3.1.22
   palmitoyl-CoA + diglyceride (1-16:0, 2-16:1) → coenzyme A + triglyceride (1-16:0, 2-16:1, 3-16:0)  (lp)
   Genes: O74850
   Evidence: PMID 22345606

245. TAG lipase (1-16:0, 2-16:1, 3-16:0), lipid particle (r_3264), EC 3.1.1.-, 3.1.1.3
   triglyceride (1-16:0, 2-16:1, 3-16:0) + H2O → H+ + palmitate + diglyceride (1-16:0, 2-16:1)  (lp)
   Genes: Q10341 or O13934 or Q9Y827 or Q9Y7P3
   Evidence: PMID 22345606

246. diacylglycerol acyltransferase (1-16:0, 2-16:1, 3-16:1), lipid particle (r_2408), EC 2.3.1.20, 2.3.1.22
   palmitoleoyl-CoA(4-) + diglyceride (1-16:0, 2-16:1) → coenzyme A + triglyceride (1-16:0, 2-16:1, 3-16:1)  (lp)
   Genes: O74850
   Evidence: PMID 22345606

247. TAG lipase (1-16:0, 2-16:1, 3-16:1), lipid particle (r_3265), EC 3.1.1.-, 3.1.1.3
   triglyceride (1-16:0, 2-16:1, 3-16:1) + H2O → H+ + palmitoleate + diglyceride (1-16:0, 2-16:1)  (lp)
   Genes: Q10341 or Q9Y827 or Q9Y7P3
   Evidence: PMID 22345606

248. diacylglycerol acyltransferase (1-16:0, 2-16:1, 3-18:0), lipid particle (r_2416), EC 2.3.1.20, 2.3.1.22
   stearoyl-CoA + diglyceride (1-16:0, 2-16:1) → coenzyme A + triglyceride (1-16:0, 2-16:1, 3-18:0)  (lp)
   Genes: O74850
   Evidence: PMID 22345606

249. TAG lipase (1-16:0, 2-16:1, 3-18:0), lipid particle (r_3266), EC 3.1.1.-, 3.1.1.3
   triglyceride (1-16:0, 2-16:1, 3-18:0) + H2O → H+ + stearate + diglyceride (1-16:0, 2-16:1)  (lp)
   Genes: Q10341 or Q9Y827 or Q9Y7P3
   Evidence: PMID 22345606

250. diacylglycerol acyltransferase (1-16:0, 2-16:1, 3-18:1), lipid particle (r_2424), EC 2.3.1.20, 2.3.1.22
   oleoyl-CoA + diglyceride (1-16:0, 2-16:1) → coenzyme A + triglyceride (1-16:0, 2-16:1, 3-18:1)  (lp)
   Genes: O74850
   Evidence: PMID 22345606

251. TAG lipase (1-16:0, 2-16:1, 3-18:1), lipid particle (r_3267), EC 3.1.1.-, 3.1.1.3
   triglyceride (1-16:0, 2-16:1, 3-18:1) + H2O → H+ + oleate + diglyceride (1-16:0, 2-16:1)  (lp)
   Genes: Q10341 or Q9Y827 or Q9Y7P3
   Evidence: PMID 22345606

252. DAG lipase (1-16:0, 2-16:1), lipid particle (r_3296), EC 3.1.1.3
   diglyceride (1-16:0, 2-16:1) + H2O → H+ + palmitoleate + 1-monoglyceride (16:0)  (lp)
   Genes: Q9Y7P3
   Evidence: PMID 22345606

253. MAG lipase (1-16:0), lipid particle (r_3308), EC 3.1.1.23
   H2O + 1-monoglyceride (16:0) → H+ + palmitate + glycerol  (lp)
   Genes: P0CS92 or Q9C0Y8 or O94305
   Evidence: PMID 22345606

254. diacylglycerol acyltransferase (1-16:0, 2-18:1, 3-16:0), lipid particle (r_2401), EC 2.3.1.20, 2.3.1.22
   palmitoyl-CoA + diglyceride (1-16:0, 2-18:1) → coenzyme A + triglyceride (1-16:0, 2-18:1, 3-16:0)  (lp)
   Genes: O74850
   Evidence: PMID 22345606

255. TAG lipase (1-16:0, 2-18:1, 3-16:0), lipid particle (r_3280), EC 3.1.1.-, 3.1.1.3
   triglyceride (1-16:0, 2-18:1, 3-16:0) + H2O → H+ + palmitate + diglyceride (1-16:0, 2-18:1)  (lp)
   Genes: Q10341 or Q9Y827 or Q9Y7P3
   Evidence: PMID 22345606

256. diacylglycerol acyltransferase (1-16:0, 2-18:1, 3-16:1), lipid particle (r_2409), EC 2.3.1.20, 2.3.1.22
   palmitoleoyl-CoA(4-) + diglyceride (1-16:0, 2-18:1) → coenzyme A + triglyceride (1-16:0, 2-18:1, 3-16:1)  (lp)
   Genes: O74850
   Evidence: PMID 22345606

257. TAG lipase (1-16:0, 2-18:1, 3-16:1), lipid particle (r_3281), EC 3.1.1.-, 3.1.1.3
   triglyceride (1-16:0, 2-18:1, 3-16:1) + H2O → H+ + palmitoleate + diglyceride (1-16:0, 2-18:1)  (lp)
   Genes: Q10341 or Q9Y827 or Q9Y7P3
   Evidence: PMID 22345606

258. diacylglycerol acyltransferase (1-16:0, 2-18:1, 3-18:0), lipid particle (r_2417), EC 2.3.1.20, 2.3.1.22
   stearoyl-CoA + diglyceride (1-16:0, 2-18:1) → coenzyme A + triglyceride (1-16:0, 2-18:1, 3-18:0)  (lp)
   Genes: O74850
   Evidence: PMID 22345606

259. TAG lipase (1-16:0, 2-18:1, 3-18:0), lipid particle (r_3282), EC 3.1.1.-, 3.1.1.3
   triglyceride (1-16:0, 2-18:1, 3-18:0) + H2O → H+ + stearate + diglyceride (1-16:0, 2-18:1)  (lp)
   Genes: Q10341 or Q9Y827 or Q9Y7P3
   Evidence: PMID 22345606

260. diacylglycerol acyltransferase (1-16:0, 2-18:1, 3-18:1), lipid particle (r_2425), EC 2.3.1.20, 2.3.1.22
   oleoyl-CoA + diglyceride (1-16:0, 2-18:1) → coenzyme A + triglyceride (1-16:0, 2-18:1, 3-18:1)  (lp)
   Genes: O74850
   Evidence: PMID 22345606

261. TAG lipase (1-16:0, 2-18:1, 3-18:1), lipid particle (r_3283), EC 3.1.1.-, 3.1.1.3
   triglyceride (1-16:0, 2-18:1, 3-18:1) + H2O → H+ + oleate + diglyceride (1-16:0, 2-18:1)  (lp)
   Genes: Q10341 or Q9Y827 or Q9Y7P3
   Evidence: PMID 22345606

262. DAG lipase (1-16:0, 2-18:1), lipid particle (r_3300), EC 3.1.1.3
   diglyceride (1-16:0, 2-18:1) + H2O → H+ + oleate + 1-monoglyceride (16:0)  (lp)
   Genes: Q9Y7P3
   Evidence: PMID 22345606

263. diacylglycerol acyltransferase (1-16:1, 2-16:1, 3-16:0), lipid particle (r_2402), EC 2.3.1.20, 2.3.1.22
   palmitoyl-CoA + diglyceride (1-16:1, 2-16:1) → coenzyme A + triglyceride (1-16:1, 2-16:1, 3-16:0)  (lp)
   Genes: O74850
   Evidence: PMID 22345606

264. TAG lipase (1-16:1, 2-16:1, 3-16:0), lipid particle (r_3268), EC 3.1.1.-, 3.1.1.3
   triglyceride (1-16:1, 2-16:1, 3-16:0) + H2O → H+ + palmitate + diglyceride (1-16:1, 2-16:1)  (lp)
   Genes: Q10341 or Q9Y827 or Q9Y7P3
   Evidence: PMID 22345606

265. diacylglycerol acyltransferase (1-16:1, 2-16:1, 3-16:1), lipid particle (r_2410), EC 2.3.1.20, 2.3.1.22
   palmitoleoyl-CoA(4-) + diglyceride (1-16:1, 2-16:1) → coenzyme A + triglyceride (1-16:1, 2-16:1, 3-16:1)  (lp)
   Genes: O74850
   Evidence: PMID 22345606

266. TAG lipase (1-16:1, 2-16:1, 3-16:1), lipid particle (r_3269), EC 3.1.1.-, 3.1.1.3
   triglyceride (1-16:1, 2-16:1, 3-16:1) + H2O → H+ + palmitoleate + diglyceride (1-16:1, 2-16:1)  (lp)
   Genes: Q10341 or Q9Y827 or Q9Y7P3
   Evidence: PMID 22345606

267. diacylglycerol acyltransferase (1-16:1, 2-16:1, 3-18:0), lipid particle (r_2418), EC 2.3.1.20, 2.3.1.22
   stearoyl-CoA + diglyceride (1-16:1, 2-16:1) → coenzyme A + triglyceride (1-16:1, 2-16:1, 3-18:0)  (lp)
   Genes: O74850
   Evidence: PMID 22345606

268. TAG lipase (1-16:1, 2-16:1, 3-18:0), lipid particle (r_3270), EC 3.1.1.-, 3.1.1.3
   triglyceride (1-16:1, 2-16:1, 3-18:0) + H2O → H+ + stearate + diglyceride (1-16:1, 2-16:1)  (lp)
   Genes: Q10341 or Q9Y827 or Q9Y7P3
   Evidence: PMID 22345606

269. diacylglycerol acyltransferase (1-16:1, 2-16:1, 3-18:1), lipid particle (r_2426), EC 2.3.1.20, 2.3.1.22
   oleoyl-CoA + diglyceride (1-16:1, 2-16:1) → coenzyme A + triglyceride (1-16:1, 2-16:1, 3-18:1)  (lp)
   Genes: O74850
   Evidence: PMID 22345606

270. TAG lipase (1-16:1, 2-16:1, 3-18:1), lipid particle (r_3271), EC 3.1.1.-, 3.1.1.3
   triglyceride (1-16:1, 2-16:1, 3-18:1) + H2O → H+ + oleate + diglyceride (1-16:1, 2-16:1)  (lp)
   Genes: Q10341 or Q9Y827 or Q9Y7P3
   Evidence: PMID 22345606

271. DAG lipase (1-16:1, 2-16:1), lipid particle (r_3297), EC 3.1.1.3
   diglyceride (1-16:1, 2-16:1) + H2O → H+ + palmitoleate + 1-monoglyceride (16:1)  (lp)
   Genes: O13934 or Q9Y7P3
   Evidence: PMID 22345606

272. MAG lipase (1-16:1), lipid particle (r_3309), EC 3.1.1.23
   H2O + 1-monoglyceride (16:1) → H+ + palmitoleate + glycerol  (lp)
   Genes: P0CS92 or Q9C0Y8 or O94305
   Evidence: PMID 22345606

273. diacylglycerol acyltransferase (1-16:1, 2-18:1, 3-16:0), lipid particle (r_2403), EC 2.3.1.20, 2.3.1.22
   palmitoyl-CoA + diglyceride (1-16:1, 2-18:1) → coenzyme A + triglyceride (1-16:1, 2-18:1, 3-16:0)  (lp)
   Genes: O74850
   Evidence: PMID 22345606

274. TAG lipase (1-16:1, 2-18:1, 3-16:0), lipid particle (r_3284), EC 3.1.1.-, 3.1.1.3
   triglyceride (1-16:1, 2-18:1, 3-16:0) + H2O → H+ + palmitate + diglyceride (1-16:1, 2-18:1)  (lp)
   Genes: Q10341 or Q9Y827 or Q9Y7P3
   Evidence: PMID 22345606

275. diacylglycerol acyltransferase (1-16:1, 2-18:1, 3-16:1), lipid particle (r_2411), EC 2.3.1.20, 2.3.1.22
   palmitoleoyl-CoA(4-) + diglyceride (1-16:1, 2-18:1) → coenzyme A + triglyceride (1-16:1, 2-18:1, 3-16:1)  (lp)
   Genes: O74850
   Evidence: PMID 22345606

276. TAG lipase (1-16:1, 2-18:1, 3-16:1), lipid particle (r_3285), EC 3.1.1.-, 3.1.1.3
   triglyceride (1-16:1, 2-18:1, 3-16:1) + H2O → H+ + palmitoleate + diglyceride (1-16:1, 2-18:1)  (lp)
   Genes: Q10341 or Q9Y827 or Q9Y7P3
   Evidence: PMID 22345606

277. diacylglycerol acyltransferase (1-16:1, 2-18:1, 3-18:0), lipid particle (r_2419), EC 2.3.1.20, 2.3.1.22
   stearoyl-CoA + diglyceride (1-16:1, 2-18:1) → coenzyme A + triglyceride (1-16:1, 2-18:1, 3-18:0)  (lp)
   Genes: O74850
   Evidence: PMID 22345606

278. TAG lipase (1-16:1, 2-18:1, 3-18:0), lipid particle (r_3286), EC 3.1.1.-, 3.1.1.3
   triglyceride (1-16:1, 2-18:1, 3-18:0) + H2O → H+ + stearate + diglyceride (1-16:1, 2-18:1)  (lp)
   Genes: Q10341 or Q9Y827 or Q9Y7P3
   Evidence: PMID 22345606

279. diacylglycerol acyltransferase (1-16:1, 2-18:1, 3-18:1), lipid particle (r_2427), EC 2.3.1.20, 2.3.1.22
   oleoyl-CoA + diglyceride (1-16:1, 2-18:1) → coenzyme A + triglyceride (1-16:1, 2-18:1, 3-18:1)  (lp)
   Genes: O74850
   Evidence: PMID 22345606

280. TAG lipase (1-16:1, 2-18:1, 3-18:1), lipid particle (r_3287), EC 3.1.1.-, 3.1.1.3
   triglyceride (1-16:1, 2-18:1, 3-18:1) + H2O → H+ + oleate + diglyceride (1-16:1, 2-18:1)  (lp)
   Genes: Q10341 or Q9Y827 or Q9Y7P3
   Evidence: PMID 22345606

281. DAG lipase (1-16:1, 2-18:1), lipid particle (r_3301), EC 3.1.1.3
   diglyceride (1-16:1, 2-18:1) + H2O → H+ + oleate + 1-monoglyceride (16:1)  (lp)
   Genes: Q9Y7P3
   Evidence: PMID 22345606

282. diacylglycerol acyltransferase (1-18:0, 2-16:1, 3-16:0), lipid particle (r_2404), EC 2.3.1.20, 2.3.1.22
   palmitoyl-CoA + diglyceride (1-18:0, 2-16:1) → coenzyme A + triglyceride (1-18:0, 2-16:1, 3-16:0)  (lp)
   Genes: O74850
   Evidence: PMID 22345606

283. TAG lipase (1-18:0, 2-16:1, 3-16:0), lipid particle (r_3272), EC 3.1.1.-, 3.1.1.3
   triglyceride (1-18:0, 2-16:1, 3-16:0) + H2O → H+ + palmitate + diglyceride (1-18:0, 2-16:1)  (lp)
   Genes: Q10341 or Q9Y827 or Q9Y7P3
   Evidence: PMID 22345606

284. diacylglycerol acyltransferase (1-18:0, 2-16:1, 3-16:1), lipid particle (r_2412), EC 2.3.1.20, 2.3.1.22
   palmitoleoyl-CoA(4-) + diglyceride (1-18:0, 2-16:1) → coenzyme A + triglyceride (1-18:0, 2-16:1, 3-16:1)  (lp)
   Genes: O74850
   Evidence: PMID 22345606

285. TAG lipase (1-18:0, 2-16:1, 3-16:1), lipid particle (r_3273), EC 3.1.1.-, 3.1.1.3
   triglyceride (1-18:0, 2-16:1, 3-16:1) + H2O → H+ + palmitoleate + diglyceride (1-18:0, 2-16:1)  (lp)
   Genes: Q10341 or Q9Y827 or Q9Y7P3
   Evidence: PMID 22345606

286. diacylglycerol acyltransferase (1-18:0, 2-16:1, 3-18:0), lipid particle (r_2420), EC 2.3.1.20, 2.3.1.22
   stearoyl-CoA + diglyceride (1-18:0, 2-16:1) → coenzyme A + triglyceride (1-18:0, 2-16:1, 3-18:0)  (lp)
   Genes: O74850
   Evidence: PMID 22345606

287. TAG lipase (1-18:0, 2-16:1, 3-18:0), lipid particle (r_3274), EC 3.1.1.-, 3.1.1.3
   triglyceride (1-18:0, 2-16:1, 3-18:0) + H2O → H+ + stearate + diglyceride (1-18:0, 2-16:1)  (lp)
   Genes: Q10341 or Q9Y827 or Q9Y7P3
   Evidence: PMID 22345606

288. diacylglycerol acyltransferase (1-18:0, 2-16:1, 3-18:1), lipid particle (r_2428), EC 2.3.1.20, 2.3.1.22
   oleoyl-CoA + diglyceride (1-18:0, 2-16:1) → coenzyme A + triglyceride (1-18:0, 2-16:1, 3-18:1)  (lp)
   Genes: O74850
   Evidence: PMID 22345606

289. TAG lipase (1-18:0, 2-16:1, 3-18:1), lipid particle (r_3275), EC 3.1.1.-, 3.1.1.3
   triglyceride (1-18:0, 2-16:1, 3-18:1) + H2O → H+ + oleate + diglyceride (1-18:0, 2-16:1)  (lp)
   Genes: Q10341 or Q9Y827 or Q9Y7P3
   Evidence: PMID 22345606

290. DAG lipase (1-18:0, 2-16:1), lipid particle (r_3298), EC 3.1.1.3
   diglyceride (1-18:0, 2-16:1) + H2O → H+ + palmitoleate + 1-monoglyceride (18:0)  (lp)
   Genes: Q9Y7P3
   Evidence: PMID 22345606

291. MAG lipase (1-18:0), lipid particle (r_3310), EC 3.1.1.23
   H2O + 1-monoglyceride (18:0) → H+ + stearate + glycerol  (lp)
   Genes: P0CS92 or Q9C0Y8 or O94305
   Evidence: PMID 22345606

292. diacylglycerol acyltransferase (1-18:0, 2-18:1, 3-16:0), lipid particle (r_2405), EC 2.3.1.20, 2.3.1.22
   palmitoyl-CoA + diglyceride (1-18:0, 2-18:1) → coenzyme A + triglyceride (1-18:0, 2-18:1, 3-16:0)  (lp)
   Genes: O74850
   Evidence: PMID 22345606

293. TAG lipase (1-18:0, 2-18:1, 3-16:0), lipid particle (r_3288), EC 3.1.1.-, 3.1.1.3
   triglyceride (1-18:0, 2-18:1, 3-16:0) + H2O → H+ + palmitate + diglyceride (1-18:0, 2-18:1)  (lp)
   Genes: Q10341 or Q9Y827 or Q9Y7P3
   Evidence: PMID 22345606

294. diacylglycerol acyltransferase (1-18:0, 2-18:1, 3-16:1), lipid particle (r_2413), EC 2.3.1.20, 2.3.1.22
   palmitoleoyl-CoA(4-) + diglyceride (1-18:0, 2-18:1) → coenzyme A + triglyceride (1-18:0, 2-18:1, 3-16:1)  (lp)
   Genes: O74850
   Evidence: PMID 22345606

295. TAG lipase (1-18:0, 2-18:1, 3-16:1), lipid particle (r_3289), EC 3.1.1.-, 3.1.1.3
   triglyceride (1-18:0, 2-18:1, 3-16:1) + H2O → H+ + palmitoleate + diglyceride (1-18:0, 2-18:1)  (lp)
   Genes: Q10341 or Q9Y827 or Q9Y7P3
   Evidence: PMID 22345606

296. diacylglycerol acyltransferase (1-18:0, 2-18:1, 3-18:0), lipid particle (r_2421), EC 2.3.1.20, 2.3.1.22
   stearoyl-CoA + diglyceride (1-18:0, 2-18:1) → coenzyme A + triglyceride (1-18:0, 2-18:1, 3-18:0)  (lp)
   Genes: O74850
   Evidence: PMID 22345606

297. TAG lipase (1-18:0, 2-18:1, 3-18:0), lipid particle (r_3290), EC 3.1.1.-, 3.1.1.3
   triglyceride (1-18:0, 2-18:1, 3-18:0) + H2O → H+ + stearate + diglyceride (1-18:0, 2-18:1)  (lp)
   Genes: Q10341 or Q9Y827 or Q9Y7P3
   Evidence: PMID 22345606

298. diacylglycerol acyltransferase (1-18:0, 2-18:1, 3-18:1), lipid particle (r_2429), EC 2.3.1.20, 2.3.1.22
   oleoyl-CoA + diglyceride (1-18:0, 2-18:1) → coenzyme A + triglyceride (1-18:0, 2-18:1, 3-18:1)  (lp)
   Genes: O74850
   Evidence: PMID 22345606

299. TAG lipase (1-18:0, 2-18:1, 3-18:1), lipid particle (r_3291), EC 3.1.1.-, 3.1.1.3
   triglyceride (1-18:0, 2-18:1, 3-18:1) + H2O → H+ + oleate + diglyceride (1-18:0, 2-18:1)  (lp)
   Genes: Q10341 or Q9Y827 or Q9Y7P3
   Evidence: PMID 22345606

300. DAG lipase (1-18:0, 2-18:1), lipid particle (r_3302), EC 3.1.1.3
   diglyceride (1-18:0, 2-18:1) + H2O → H+ + oleate + 1-monoglyceride (18:0)  (lp)
   Genes: Q9Y7P3
   Evidence: PMID 22345606

301. diacylglycerol acyltransferase (1-18:1, 2-16:1, 3-16:0), lipid particle (r_2406), EC 2.3.1.20, 2.3.1.22
   palmitoyl-CoA + diglyceride (1-18:1, 2-16:1) → coenzyme A + triglyceride (1-18:1, 2-16:1, 3-16:0)  (lp)
   Genes: O74850
   Evidence: PMID 22345606

302. TAG lipase (1-18:1, 2-16:1, 3-16:0), lipid particle (r_3276), EC 3.1.1.-, 3.1.1.3
   triglyceride (1-18:1, 2-16:1, 3-16:0) + H2O → H+ + palmitate + diglyceride (1-18:1, 2-16:1)  (lp)
   Genes: Q10341 or Q9Y827 or Q9Y7P3
   Evidence: PMID 22345606

303. diacylglycerol acyltransferase (1-18:1, 2-16:1, 3-16:1), lipid particle (r_2414), EC 2.3.1.20, 2.3.1.22
   palmitoleoyl-CoA(4-) + diglyceride (1-18:1, 2-16:1) → coenzyme A + triglyceride (1-18:1, 2-16:1, 3-16:1)  (lp)
   Genes: O74850
   Evidence: PMID 22345606

304. TAG lipase (1-18:1, 2-16:1, 3-16:1), lipid particle (r_3277), EC 3.1.1.-, 3.1.1.3
   triglyceride (1-18:1, 2-16:1, 3-16:1) + H2O → H+ + palmitoleate + diglyceride (1-18:1, 2-16:1)  (lp)
   Genes: Q10341 or Q9Y827 or Q9Y7P3
   Evidence: PMID 22345606

305. diacylglycerol acyltransferase (1-18:1, 2-16:1, 3-18:0), lipid particle (r_2422), EC 2.3.1.20, 2.3.1.22
   stearoyl-CoA + diglyceride (1-18:1, 2-16:1) → coenzyme A + triglyceride (1-18:1, 2-16:1, 3-18:0)  (lp)
   Genes: O74850
   Evidence: PMID 22345606

306. TAG lipase (1-18:1, 2-16:1, 3-18:0), lipid particle (r_3278), EC 3.1.1.-, 3.1.1.3
   triglyceride (1-18:1, 2-16:1, 3-18:0) + H2O → H+ + stearate + diglyceride (1-18:1, 2-16:1)  (lp)
   Genes: Q10341 or Q9Y827 or Q9Y7P3
   Evidence: PMID 22345606

307. diacylglycerol acyltransferase (1-18:1, 2-16:1, 3-18:1), lipid particle (r_2430), EC 2.3.1.20, 2.3.1.22
   oleoyl-CoA + diglyceride (1-18:1, 2-16:1) → coenzyme A + triglyceride (1-18:1, 2-16:1, 3-18:1)  (lp)
   Genes: O74850
   Evidence: PMID 22345606

308. TAG lipase (1-18:1, 2-16:1, 3-18:1), lipid particle (r_3279), EC 3.1.1.-, 3.1.1.3
   triglyceride (1-18:1, 2-16:1, 3-18:1) + H2O → H+ + oleate + diglyceride (1-18:1, 2-16:1)  (lp)
   Genes: Q10341 or Q9Y827 or Q9Y7P3
   Evidence: PMID 22345606

309. DAG lipase (1-18:1, 2-16:1), lipid particle (r_3299), EC 3.1.1.3
   diglyceride (1-18:1, 2-16:1) + H2O → H+ + palmitoleate + 1-monoglyceride (18:1)  (lp)
   Genes: Q9Y7P3
   Evidence: PMID 22345606

310. MAG lipase (1-18:1), lipid particle (r_3311), EC 3.1.1.23
   H2O + 1-monoglyceride (18:1) → H+ + oleate + glycerol  (lp)
   Genes: P0CS92 or Q9C0Y8 or O94305
   Evidence: PMID 22345606

311. diacylglycerol acyltransferase (1-18:1, 2-18:1, 3-16:0), lipid particle (r_2407), EC 2.3.1.20, 2.3.1.22
   palmitoyl-CoA + diglyceride (1-18:1, 2-18:1) → coenzyme A + triglyceride (1-18:1, 2-18:1, 3-16:0)  (lp)
   Genes: O74850
   Evidence: PMID 22345606

312. TAG lipase (1-18:1, 2-18:1, 3-16:0), lipid particle (r_3292), EC 3.1.1.-, 3.1.1.3
   triglyceride (1-18:1, 2-18:1, 3-16:0) + H2O → H+ + palmitate + diglyceride (1-18:1, 2-18:1)  (lp)
   Genes: Q10341 or Q9Y827 or Q9Y7P3
   Evidence: PMID 22345606

313. diacylglycerol acyltransferase (1-18:1, 2-18:1, 3-16:1), lipid particle (r_2415), EC 2.3.1.20, 2.3.1.22
   palmitoleoyl-CoA(4-) + diglyceride (1-18:1, 2-18:1) → coenzyme A + triglyceride (1-18:1, 2-18:1, 3-16:1)  (lp)
   Genes: O74850
   Evidence: PMID 22345606

314. TAG lipase (1-18:1, 2-18:1, 3-16:1), lipid particle (r_3293), EC 3.1.1.-, 3.1.1.3
   triglyceride (1-18:1, 2-18:1, 3-16:1) + H2O → H+ + palmitoleate + diglyceride (1-18:1, 2-18:1)  (lp)
   Genes: Q10341 or Q9Y827 or Q9Y7P3
   Evidence: PMID 22345606

315. diacylglycerol acyltransferase (1-18:1, 2-18:1, 3-18:0), lipid particle (r_2423), EC 2.3.1.20, 2.3.1.22
   stearoyl-CoA + diglyceride (1-18:1, 2-18:1) → coenzyme A + triglyceride (1-18:1, 2-18:1, 3-18:0)  (lp)
   Genes: O74850
   Evidence: PMID 22345606

316. TAG lipase (1-18:1, 2-18:1, 3-18:0), lipid particle (r_3294), EC 3.1.1.-, 3.1.1.3
   triglyceride (1-18:1, 2-18:1, 3-18:0) + H2O → H+ + stearate + diglyceride (1-18:1, 2-18:1)  (lp)
   Genes: Q10341 or Q9Y827 or Q9Y7P3
   Evidence: PMID 22345606

317. diacylglycerol acyltransferase (1-18:1, 2-18:1, 3-18:1), lipid particle (r_2431), EC 2.3.1.20, 2.3.1.22
   oleoyl-CoA + diglyceride (1-18:1, 2-18:1) → coenzyme A + triglyceride (1-18:1, 2-18:1, 3-18:1)  (lp)
   Genes: O74850
   Evidence: PMID 22345606

318. TAG lipase (1-18:1, 2-18:1, 3-18:1), lipid particle (r_3295), EC 3.1.1.-, 3.1.1.3
   triglyceride (1-18:1, 2-18:1, 3-18:1) + H2O → H+ + oleate + diglyceride (1-18:1, 2-18:1)  (lp)
   Genes: Q10341 or Q9Y827 or Q9Y7P3
   Evidence: PMID 22345606

319. DAG lipase (1-18:1, 2-18:1), lipid particle (r_3303), EC 3.1.1.3
   diglyceride (1-18:1, 2-18:1) + H2O → H+ + oleate + 1-monoglyceride (18:1)  (lp)
   Genes: Q9Y7P3
   Evidence: PMID 22345606

320. DGPP phosphatase (1-16:0, 2-16:1), vacuolar membrane (r_3224), EC 3.1.3.4, 3.1.3.81
   H2O + 1,2-diacylglycerol 3-diphosphate (1-16:0, 2-16:1) → phosphatidate (1-16:0, 2-16:1) + phosphate + 2 H+  (vm)
   Genes: Q9UUA6
   Evidence: PMID 22345606
   Note: model.S(1658,1898) curated (PR #222)

321. PA kinase (1-16:0, 2-16:1), vacuolar membrane (r_3340)
   phosphatidate (1-16:0, 2-16:1) + H+ + ATP ⇌ ADP + 1,2-diacylglycerol 3-diphosphate (1-16:0, 2-16:1)  (vm)
   Note: model.S(1658,2942) curated (PR #222)

322. DGPP phosphatase (1-16:1, 2-16:1), vacuolar membrane (r_3225), EC 3.1.3.4, 3.1.3.81
   H2O + 1,2-diacylglycerol 3-diphosphate (1-16:1, 2-16:1) → phosphate + phosphatidate (1-16:1, 2-16:1) + 2 H+  (vm)
   Genes: Q9UUA6
   Evidence: PMID 22345606
   Note: model.S(1658,1899) curated (PR #222)

323. PA kinase (1-16:1, 2-16:1), vacuolar membrane (r_3341)
   phosphatidate (1-16:1, 2-16:1) + H+ + ATP ⇌ ADP + 1,2-diacylglycerol 3-diphosphate (1-16:1, 2-16:1)  (vm)
   Note: model.S(1658,2943) curated (PR #222)

324. DGPP phosphatase (1-18:0, 2-16:1), vacuolar membrane (r_3226), EC 3.1.3.4, 3.1.3.81
   H2O + 1,2-diacylglycerol 3-diphosphate (1-18:0, 2-16:1) → phosphate + phosphatidate (1-18:0, 2-16:1) + 2 H+  (vm)
   Genes: Q9UUA6
   Evidence: PMID 22345606
   Note: model.S(1658,1900) curated (PR #222)

325. PA kinase (1-18:0, 2-16:1), vacuolar membrane (r_3342)
   phosphatidate (1-18:0, 2-16:1) + H+ + ATP ⇌ ADP + 1,2-diacylglycerol 3-diphosphate (1-18:0, 2-16:1)  (vm)
   Note: model.S(1658,2944) curated (PR #222)

326. DGPP phosphatase (1-18:1, 2-16:1), vacuolar membrane (r_3227), EC 3.1.3.4, 3.1.3.81
   H2O + 1,2-diacylglycerol 3-diphosphate (1-18:1, 2-16:1) → phosphate + phosphatidate (1-18:1, 2-16:1) + 2 H+  (vm)
   Genes: Q9UUA6
   Evidence: PMID 22345606
   Note: model.S(1658,1901) curated (PR #222)

327. PA kinase (1-18:1, 2-16:1), vacuolar membrane (r_3343)
   phosphatidate (1-18:1, 2-16:1) + H+ + ATP ⇌ ADP + 1,2-diacylglycerol 3-diphosphate (1-18:1, 2-16:1)  (vm)
   Note: model.S(1658,2945) curated (PR #222)

328. DGPP phosphatase (1-16:0, 2-18:1), vacuolar membrane (r_3228), EC 3.1.3.4, 3.1.3.81
   H2O + 1,2-diacylglycerol 3-diphosphate (1-16:0, 2-18:1) → phosphate + phosphatidate (1-16:0, 2-18:1) + 2 H+  (vm)
   Genes: Q9UUA6
   Evidence: PMID 22345606
   Note: model.S(1658,1902) curated (PR #222)

329. PA kinase (1-16:0, 2-18:1), vacuolar membrane (r_3344)
   phosphatidate (1-16:0, 2-18:1) + H+ + ATP ⇌ ADP + 1,2-diacylglycerol 3-diphosphate (1-16:0, 2-18:1)  (vm)
   Note: model.S(1658,2946) curated (PR #222)

330. DGPP phosphatase (1-16:1, 2-18:1), vacuolar membrane (r_3229), EC 3.1.3.4, 3.1.3.81
   H2O + 1,2-diacylglycerol 3-diphosphate (1-16:1, 2-18:1) → phosphate + phosphatidate (1-16:1, 2-18:1) + 2 H+  (vm)
   Genes: Q9UUA6
   Evidence: PMID 22345606
   Note: model.S(1658,1903) curated (PR #222)

331. PA kinase (1-16:1, 2-18:1), vacuolar membrane (r_3345)
   phosphatidate (1-16:1, 2-18:1) + H+ + ATP ⇌ ADP + 1,2-diacylglycerol 3-diphosphate (1-16:1, 2-18:1)  (vm)
   Note: model.S(1658,2947) curated (PR #222)

332. DGPP phosphatase (1-18:0, 2-18:1), vacuolar membrane (r_3230), EC 3.1.3.4, 3.1.3.81
   H2O + 1,2-diacylglycerol 3-diphosphate (1-18:0, 2-18:1) → phosphate + phosphatidate (1-18:0, 2-18:1) + 2 H+  (vm)
   Genes: Q9UUA6
   Evidence: PMID 22345606
   Note: model.S(1658,1904) curated (PR #222)

333. PA kinase (1-18:0, 2-18:1), vacuolar membrane (r_3346)
   phosphatidate (1-18:0, 2-18:1) + H+ + ATP ⇌ ADP + 1,2-diacylglycerol 3-diphosphate (1-18:0, 2-18:1)  (vm)
   Note: model.S(1658,2948) curated (PR #222)

334. DGPP phosphatase (1-18:1, 2-18:1), vacuolar membrane (r_3231), EC 3.1.3.4, 3.1.3.81
   H2O + 1,2-diacylglycerol 3-diphosphate (1-18:1, 2-18:1) → phosphate + phosphatidate (1-18:1, 2-18:1) + 2 H+  (vm)
   Genes: Q9UUA6
   Evidence: PMID 22345606
   Note: model.S(1658,1905) curated (PR #222)

335. PA kinase (1-18:1, 2-18:1), vacuolar membrane (r_3347)
   phosphatidate (1-18:1, 2-18:1) + H+ + ATP ⇌ ADP + 1,2-diacylglycerol 3-diphosphate (1-18:1, 2-18:1)  (vm)
   Note: model.S(1658,2949) curated (PR #222)

336. DGPP phosphatase (1-16:0, 2-16:1), Golgi membrane (r_3232), EC 3.1.3.-, 3.1.3.4
   H2O + 1,2-diacylglycerol 3-diphosphate (1-16:0, 2-16:1) → phosphatidate (1-16:0, 2-16:1) + phosphate + 2 H+  (gm)
   Genes: Q9UUA6
   Evidence: PMID 22345606
   Note: model.S(1640,1906) curated (PR #222)

337. PA kinase (1-16:0, 2-16:1), Golgi membrane (r_3332)
   phosphatidate (1-16:0, 2-16:1) + H+ + ATP ⇌ ADP + 1,2-diacylglycerol 3-diphosphate (1-16:0, 2-16:1)  (gm)
   Note: model.S(1640,2934) curated (PR #222)

338. DGPP phosphatase (1-16:1, 2-16:1), Golgi membrane (r_3233), EC 3.1.3.-, 3.1.3.4
   H2O + 1,2-diacylglycerol 3-diphosphate (1-16:1, 2-16:1) → phosphate + phosphatidate (1-16:1, 2-16:1) + 2 H+  (gm)
   Genes: Q9UUA6
   Evidence: PMID 22345606
   Note: model.S(1640,1907) curated (PR #222)

339. PA kinase (1-16:1, 2-16:1), Golgi membrane (r_3333)
   phosphatidate (1-16:1, 2-16:1) + H+ + ATP ⇌ ADP + 1,2-diacylglycerol 3-diphosphate (1-16:1, 2-16:1)  (gm)
   Note: model.S(1640,2935) curated (PR #222)

340. DGPP phosphatase (1-18:0, 2-16:1), Golgi membrane (r_3234), EC 3.1.3.-, 3.1.3.4
   H2O + 1,2-diacylglycerol 3-diphosphate (1-18:0, 2-16:1) → phosphate + phosphatidate (1-18:0, 2-16:1) + 2 H+  (gm)
   Genes: Q9UUA6
   Evidence: PMID 22345606
   Note: model.S(1640,1908) curated (PR #222)

341. PA kinase (1-18:0, 2-16:1), Golgi membrane (r_3334)
   phosphatidate (1-18:0, 2-16:1) + H+ + ATP ⇌ ADP + 1,2-diacylglycerol 3-diphosphate (1-18:0, 2-16:1)  (gm)
   Note: model.S(1640,2936) curated (PR #222)

342. DGPP phosphatase (1-18:1, 2-16:1), Golgi membrane (r_3235), EC 3.1.3.-, 3.1.3.4
   H2O + 1,2-diacylglycerol 3-diphosphate (1-18:1, 2-16:1) → phosphate + phosphatidate (1-18:1, 2-16:1) + 2 H+  (gm)
   Genes: Q9UUA6
   Evidence: PMID 22345606
   Note: model.S(1640,1909) curated (PR #222)

343. PA kinase (1-18:1, 2-16:1), Golgi membrane (r_3335)
   phosphatidate (1-18:1, 2-16:1) + H+ + ATP ⇌ ADP + 1,2-diacylglycerol 3-diphosphate (1-18:1, 2-16:1)  (gm)
   Note: model.S(1640,2937) curated (PR #222)

344. DGPP phosphatase (1-16:0, 2-18:1), Golgi membrane (r_3236), EC 3.1.3.-, 3.1.3.4
   H2O + 1,2-diacylglycerol 3-diphosphate (1-16:0, 2-18:1) → phosphate + phosphatidate (1-16:0, 2-18:1) + 2 H+  (gm)
   Genes: Q9UUA6
   Evidence: PMID 22345606
   Note: model.S(1640,1910) curated (PR #222)

345. PA kinase (1-16:0, 2-18:1), Golgi membrane (r_3336)
   phosphatidate (1-16:0, 2-18:1) + H+ + ATP ⇌ ADP + 1,2-diacylglycerol 3-diphosphate (1-16:0, 2-18:1)  (gm)
   Note: model.S(1640,2938) curated (PR #222)

346. DGPP phosphatase (1-16:1, 2-18:1), Golgi membrane (r_3237), EC 3.1.3.-, 3.1.3.4
   H2O + 1,2-diacylglycerol 3-diphosphate (1-16:1, 2-18:1) → phosphate + phosphatidate (1-16:1, 2-18:1) + 2 H+  (gm)
   Genes: Q9UUA6
   Evidence: PMID 22345606
   Note: model.S(1640,1911) curated (PR #222)

347. PA kinase (1-16:1, 2-18:1), Golgi membrane (r_3337)
   phosphatidate (1-16:1, 2-18:1) + H+ + ATP ⇌ ADP + 1,2-diacylglycerol 3-diphosphate (1-16:1, 2-18:1)  (gm)
   Note: model.S(1640,2939) curated (PR #222)

348. DGPP phosphatase (1-18:0, 2-18:1), Golgi membrane (r_3238), EC 3.1.3.-, 3.1.3.4
   H2O + 1,2-diacylglycerol 3-diphosphate (1-18:0, 2-18:1) → phosphate + phosphatidate (1-18:0, 2-18:1) + 2 H+  (gm)
   Genes: Q9UUA6
   Evidence: PMID 22345606
   Note: model.S(1640,1912) curated (PR #222)

349. PA kinase (1-18:0, 2-18:1), Golgi membrane (r_3338)
   phosphatidate (1-18:0, 2-18:1) + H+ + ATP ⇌ ADP + 1,2-diacylglycerol 3-diphosphate (1-18:0, 2-18:1)  (gm)
   Note: model.S(1640,2940) curated (PR #222)

350. DGPP phosphatase (1-18:1, 2-18:1), Golgi membrane (r_3239), EC 3.1.3.-, 3.1.3.4
   H2O + 1,2-diacylglycerol 3-diphosphate (1-18:1, 2-18:1) → phosphate + phosphatidate (1-18:1, 2-18:1) + 2 H+  (gm)
   Genes: Q9UUA6
   Evidence: PMID 22345606
   Note: model.S(1640,1913) curated (PR #222)

351. PA kinase (1-18:1, 2-18:1), Golgi membrane (r_3339)
   phosphatidate (1-18:1, 2-18:1) + H+ + ATP ⇌ ADP + 1,2-diacylglycerol 3-diphosphate (1-18:1, 2-18:1)  (gm)
   Note: model.S(1640,2941) curated (PR #222)